One subsystem of AGORA2 Sarcina nov ERR1022468, a genome-scale metabolic model of Sarcina nov ERR1022468, version 2.01: 14 reactions and 17 genes.

1. N-Acetylneuraminate lyase, EC 4.1.3.3
   N-acetylneuraminate → N-acetyl-D-mannosamine + Pyruvate  (cytosol)
   Genes: ERR1022468.contigs.RAST.CDS.67

2. N-Acetylglucosamine 2-Epimerase, EC 5.1.3.8
   N-acetyl-D-glucosamine ⇌ N-acetyl-D-mannosamine  (cytosol)
   Genes: ERR1022468.contigs.RAST.CDS.2314

3. N-Acetyl-D-Mannosamine Kinase, EC 2.7.1.60
   N-acetyl-D-mannosamine + ATP → N-acetyl-D-mannosamine 6-phosphate(2-) + ADP + H+  (cytosol)
   Genes: ERR1022468.contigs.RAST.CDS.70

4. N-acetylmannosamine 6-phosphate epimerase, EC 5.1.3.9
   N-acetyl-D-mannosamine 6-phosphate(2-) ⇌ N-acetyl-D-glucosamine 6-phosphate(2-)  (cytosol)
   Genes: ERR1022468.contigs.RAST.CDS.66

5. N-Acetylglucosamine-6-Phosphate Deacetylase, EC 3.5.1.25
   N-acetyl-D-glucosamine 6-phosphate(2-) + H2O → Acetate + D-Glucosamine 6-phosphate  (cytosol)
   Genes: ERR1022468.contigs.RAST.CDS.3444

6. Glucosamine-6-Phosphate Deaminase, EC 3.5.99.6
   D-Glucosamine 6-phosphate + H2O → D-Fructose 6-phosphate + Ammonium  (cytosol)
   Genes: ERR1022468.contigs.RAST.CDS.1187

7. Glutamine-Fructose-6-Phosphate Transaminase, EC 2.6.1.16
   D-Fructose 6-phosphate + L-glutamine → D-Glucosamine 6-phosphate + L-glutamate  (cytosol)
   Genes: ERR1022468.contigs.RAST.CDS.1969 or ERR1022468.contigs.RAST.CDS.479 or ERR1022468.contigs.RAST.CDS.3116

8. UDP-N-acetyl-D-glucosamine 2-epimerase (Hydrolysis), EC 3.2.1.183, 5.1.3.14, 5.1.3.7
   H2O + UDP-N-acetyl-alpha-D-glucosamine(2-) ⇌ N-acetyl-D-mannosamine + H+ + UDP  (cytosol)
   Genes: ERR1022468.contigs.RAST.CDS.538

9. Hexosaminidase, EC 3.2.1.52
   N,N-diacetylchitobiose + H2O ⇌ 2 N-acetyl-D-glucosamine  (cytosol)
   Genes: ERR1022468.contigs.RAST.CDS.3574 or ERR1022468.contigs.RAST.CDS.3261

10. UDP-N-Acetylglucosamine Diphosphorylase, EC 2.7.7.23
   N-Acetyl-D-glucosamine 1-phosphate + H+ + UTP → Diphosphate + UDP-N-acetyl-alpha-D-glucosamine(2-)  (cytosol)
   Genes: ERR1022468.contigs.RAST.CDS.1145 and ERR1022468.contigs.RAST.CDS.1145

11. UDP-N-acetylglucosamine 2-epimerase, EC 5.1.3.14
   UDP-N-acetyl-alpha-D-glucosamine(2-) ⇌ UDP-N-acetyl-D-mannosamine  (cytosol)
   Genes: ERR1022468.contigs.RAST.CDS.538

12. beta-1,4-N-acetylmannosaminyltransferase, EC 2.4.1.187
   UDP-N-acetyl-D-mannosamine + Undecaprenyl diphospho N-acetyl-glucosamine ⇌ N-Acetyl-beta-D-mannosaminyl-1,4-N-acetyl-D- glucosaminyldiphosphoundecaprenol + H+ + UDP  (cytosol)
   Genes: ERR1022468.contigs.RAST.CDS.2180

13. UDP-N-Acetylglucosamine 4-Epimerase, EC 5.1.3.7
   UDP-N-acetyl-alpha-D-glucosamine(2-) ⇌ UDP-N-acetyl-D-galactosamine(2-)  (cytosol)
   Genes: ERR1022468.contigs.RAST.CDS.529

14. UDP-N-acetylglucosamine 1-carboxyvinyltransferase (EC 2.5.1.7)
   Phosphoenolpyruvate + UDP-N-acetyl-alpha-D-glucosamine(2-) ⇌ phosphate + UDP-N-acetyl-3-O-(1-carboxyvinyl)-D-glucosamine  (cytosol)
   Genes: ERR1022468.contigs.RAST.CDS.2638 or ERR1022468.contigs.RAST.CDS.1343

Genes: ERR1022468.contigs.RAST.CDS.2314, ERR1022468.contigs.RAST.CDS.67, ERR1022468.contigs.RAST.CDS.3444, ERR1022468.contigs.RAST.CDS.3574, ERR1022468.contigs.RAST.CDS.3261, ERR1022468.contigs.RAST.CDS.66, ERR1022468.contigs.RAST.CDS.70, ERR1022468.contigs.RAST.CDS.1187, ERR1022468.contigs.RAST.CDS.1969, ERR1022468.contigs.RAST.CDS.479, ERR1022468.contigs.RAST.CDS.3116, ERR1022468.contigs.RAST.CDS.2180, ERR1022468.contigs.RAST.CDS.538, ERR1022468.contigs.RAST.CDS.529, ERR1022468.contigs.RAST.CDS.2638, ERR1022468.contigs.RAST.CDS.1343, ERR1022468.contigs.RAST.CDS.1145

Subsystem: Aminosugar metabolism